One subsystem of flh2_transposed_filled_constrained (YahyaFarooqi/AntiGEM), a genome-scale metabolic model of Bacillus subtilis subsp. subtilis str. 168: 28 reactions and 21 genes.
The model file names no subsystems; reactions are grouped by the subsystem or pathway that their identifiers have in BiGG, VMH, KEGG or MetaCyc, so a group may be only a fragment of its pathway.

1. Acetyl CoA C acyltransferase  decanoyl CoA, EC 2.3.1.16
   Acetyl-CoA + Decanoyl CoA <-> 3-Oxododecanoyl-CoA + CoA  (cytosol)
   Genes: fadA [BSU32830]
   Rhea 31186, 31184; KEGG R04742; MetaNetX MNXR95200

2. Acetyl CoA C acyltransferase  dodecanoyl CoA
   Acetyl-CoA + Dodecanoyl CoA n C120CoA <-> 3-Oxotetradecanoyl-CoA + CoA  (cytosol)
   Genes: fadA [BSU32830]
   MetaNetX MNXR95202

3. 3 hydroxyacyl CoA dehydrogenase  acetoacetyl CoA, EC 1.1.1.35
   Acetoacetyl-CoA + H+ + NADH <-> S 3 Hydroxybutyryl CoA + NAD+  (cytosol)
   Genes: fadN [BSU32840] or mmgB [BSU24160]
   Rhea 30801, 30802; KEGG R01975; MetaNetX MNXR100541

4. 3 hydroxyacyl CoA dehydratase  3 hydroxybutanoyl CoA, EC 4.2.1.150, 4.2.1.17, 4.2.1.55
   S 3 Hydroxybutyryl CoA <-> Crotonoyl-CoA + H2O  (cytosol)
   Genes: ldeF [BSU18220] or fadB [BSU28540]
   Rhea 26559, 26558; KEGG R03026; MetaNetX MNXR97883

5. Enoyl CoA hydratase  bacterial, EC 4.2.1.17
   2-Methylprop-2-enoyl-CoA + H2O + H+ <-> S 3 Hydroxyisobutyryl CoA  (cytosol)
   Genes: ldeF [BSU18220] or fadB [BSU28540]
   Rhea 31178, 31177; KEGG R04224; MetaNetX MNXR138263

6. 3 hydroxyacyl CoA dehydratase  3 hydroxydodecanoyl CoA, EC 4.2.1.17, 4.2.1.74
   (S)-3-Hydroxydodecanoyl-CoA <-> H2O + Trans Dodec 2 enoyl CoA  (cytosol)
   Genes: fadB [BSU28540] or ldeF [BSU18220]
   Rhea 31078, 31075; KEGG R04170; MetaNetX MNXR97890

7. Acyl CoA dehydrogenase  dodecanoyl CoA
   Dodecanoyl CoA n C120CoA + NAD+ <-> H+ + NADH + Trans Dodec 2 enoyl CoA  (cytosol)
   Genes: mmgC [BSU24150] or acdA [BSU37170]
   MetaNetX MNXR95314

8. Fatty acid  CoA ligase  Iso C140
   ATP + CoA + Fatty acid (Iso-C14:0) <-> AMP + Iso C140 CoA + Diphosphate  (cytosol)
   Genes: ldeI [BSU18250] or yhfT [BSU10360] or lcfA [BSU28560] or lcfB [BSU10270]
   MetaNetX MNXR99146

9. 1 acylglycerol 3 phosphate O acyltransferase
   0.01 1 Acyl sn glycerol 3 phsophate + 0.07 Iso C170 CoA + 0.17 Anteiso C170 CoA + 0.01 Iso C140 CoA + 0.2 Iso C150 CoA + 0.34 Anteiso C150 CoA + 0.05 Iso C160 CoA + 0.1 Palmitoyl-CoA (n-C16:0CoA) + 0.03 Stearyl CoA n C180CoA + 0.03 Tetradecanoyl-CoA (n-C14:0CoA) <-> 0.01 1 2 diacyl sn glycerol 3 phosphate + CoA  (cytosol)
   Genes: plsC [BSU09540]
   MetaNetX MNXR142623

10. Phosphatidic acid phosphatase
   0.01 1 2 diacyl sn glycerol 3 phosphate + H2O -> 0.01 1 2 diacylglycerol + Phosphate  (cytosol)
   MetaNetX MNXR143266

11. UDP glucosyltransferase  monoglucosyl
   0.01 1 2 diacylglycerol + UDPglucose -> H+ + 0.01 Monoglucosyl 1 2 diacylglycerol + UDP  (cytosol)
   Genes: ugtP [BSU21920]
   MetaNetX MNXR143437

12. UDP glucosyltransferase  triglucosyl
   0.01 1 2 diacylglycerol + 3 UDPglucose -> 3 H+ + 0.01 Triglucosyl 1 2 diacylglycerol + 3 UDP  (cytosol)
   Genes: ugtP [BSU21920]
   MetaNetX MNXR143438

13. UDP glucosyltransferase  diglucosyl
   0.01 1 2 diacylglycerol + 2 UDPglucose -> 0.01 Diglucosyl 1 2 diacylglycerol + 2 H+ + 2 UDP  (cytosol)
   Genes: ugtP [BSU21920]
   MetaNetX MNXR143439

14. Phosphatidate cytidylyltransferase
   0.01 1 2 diacyl sn glycerol 3 phosphate + CTP + H+ -> 0.01 CDPdiacylglycerol B subtilis + Diphosphate  (cytosol)
   Genes: cdsA [BSU16540]
   MetaNetX MNXR143280

15. CDPdiacylglycerolsn glycerol 3 phosphate 3 phosphatidyltransferase
   0.01 CDPdiacylglycerol B subtilis + Glycerol 3-phosphate -> CMP + H+ + 0.01 Phosphatidylglycerophosphate B subtilis  (cytosol)
   Genes: pgsA [BSU16920]
   MetaNetX MNXR142707

16. Phosphatidylglycerophosphate phosphohydrolase
   H2O + 0.01 Phosphatidylglycerophosphate B subtilis -> 0.01 Phosphatidylglycerol B subtils + Phosphate  (cytosol)
   MetaNetX MNXR143275

17. Cardiolipin synthase
   0.02 Phosphatidylglycerol B subtils -> 0.01 Cardiolipin B subtilis + Glycerol  (cytosol)
   Genes: clsB [BSU37190] or clsC [BSU37240] or clsA [BSU36590]
   MetaNetX MNXR142710

18. Lysylphosphatidylglycerol synthesis
   ATP + L-Lysine + 0.01 Phosphatidylglycerol B subtils -> AMP + H+ + 0.01 Lysylphophatidylglycerol + Diphosphate  (cytosol)
   Genes: BG12900
   MetaNetX MNXR143203

19. CDPdiacylglycerol serine O phosphatidyltransferase
   0.01 CDPdiacylglycerol B subtilis + L-Serine -> CMP + H+ + 0.01 Phosphatidylserine B subtilis  (cytosol)
   Genes: pssA [BSU02270]
   MetaNetX MNXR142709

20. Phosphatidylserine decarboxylase
   0.01 Phosphatidylserine B subtilis -> CO2 + 0.01 Phosphatidylethanolamine B subtilis  (cytosol)
   Genes: psd [BSU02290]
   MetaNetX MNXR143322

21. Glycerol 3 phosphate O acyltransferase
   0.07 Iso C170 CoA + 0.17 Anteiso C170 CoA + 0.01 Iso C140 CoA + 0.2 Iso C150 CoA + 0.34 Anteiso C150 CoA + 0.05 Iso C160 CoA + Glycerol 3-phosphate + 0.1 Palmitoyl-CoA (n-C16:0CoA) + 0.03 Stearyl CoA n C180CoA + 0.03 Tetradecanoyl-CoA (n-C14:0CoA) -> 0.01 1 Acyl sn glycerol 3 phsophate + CoA  (cytosol)
   MetaNetX MNXR143119

22. Fatty acid  CoA ligase  Iso C150
   ATP + CoA + Fatty acid (Iso-C15:0) <-> AMP + Iso C150 CoA + Diphosphate  (cytosol)
   Genes: yhfT [BSU10360] or ldeI [BSU18250] or lcfA [BSU28560] or lcfB [BSU10270]
   MetaNetX MNXR99151

23. Acyl CoA dehydrogenase  decanoyl CoA, EC 1.3.99.3
   Decanoyl CoA + NAD+ <-> Trans-Dec-2-enoyl-CoA + H+ + NADH  (cytosol)
   Genes: acdA [BSU37170] or mmgC [BSU24150]
   MetaNetX MNXR95312

24. Acyl-CoA dehydrogenase (hexadecanoyl-CoA)
   NAD+ + Palmitoyl-CoA (n-C16:0CoA) <-> H+ + Trans-Hexadec-2-enoyl-CoA + NADH  (cytosol)
   Genes: mmgC [BSU24150] or acdA [BSU37170]
   Rhea 46074, 46073; MetaNetX MNXR95316

25. Fatty acid  CoA ligase  Iso C170
   ATP + CoA + Fatty acid (Iso-C17:0) <-> AMP + Iso C170 CoA + Diphosphate  (cytosol)
   Genes: yhfT [BSU10360] or ldeI [BSU18250] or lcfB [BSU10270] or lcfA [BSU28560]
   MetaNetX MNXR99160

26. Fatty acid  CoA ligase  anteiso C170
   ATP + CoA + Fatty acid (Anteiso-C17:0) <-> AMP + Anteiso C170 CoA + Diphosphate  (cytosol)
   Genes: lcfA [BSU28560] or lcfB [BSU10270] or yhfT [BSU10360] or ldeI [BSU18250]
   MetaNetX MNXR99161

27. Fatty acid  CoA ligase  anteiso C150
   ATP + CoA + Fatty acid (Anteiso-C15:0) <-> AMP + Anteiso C150 CoA + Diphosphate  (cytosol)
   Genes: lcfA [BSU28560] or ldeI [BSU18250] or yhfT [BSU10360] or lcfB [BSU10270]
   MetaNetX MNXR99152

28. Fatty acid  CoA ligase  Iso C160
   ATP + CoA + Fatty acid (iso-C16:0) <-> AMP + Iso C160 CoA + Diphosphate  (cytosol)
   Genes: lcfB [BSU10270] or yhfT [BSU10360] or ldeI [BSU18250] or lcfA [BSU28560]
   MetaNetX MNXR99154

Subsystem: Lipids